De Novo Triacylglycerol Biosynthesis TG(18:1(11Z)/20:2(11Z,14Z)/18:3(6Z,9Z,12Z)) (SMP0033070, PW033972)

Organism: Homo sapiens
Category: Metabolite Pathway / Metabolic

Description
A triglyceride (TG, triacylglycerol, TAG, or triacylglyceride) is an ester derived from glycerol and three fatty acids. Triglycerides are the main constituents of body fat in humans and other animals, as well as vegetable fat. They are also present in the blood to enable the bidirectional transference of adipose fat and blood glucose from the liver, and are a major component of human skin oils. (Wikipedia) De novo biosynthesis of triglycerides is also known as the phosphatidic acid pathway, and it is mainly associated with the liver and adipose tissue. All membrane-localized enzymes are coloured dark green in the image. First, dihydroxyacetone phosphate (or glycerone phosphate) from glycolysis is used by the cytosolic enzyme glycerol-3-phosphate dehydrogenase [NAD(+)] to synthesize sn-glycerol 3-phosphate. Second, the mitochondrial outer membrane enzyme glycerol-3-phosphate acyltransferase esterifies an acyl-group to the sn-1 position of sn-glycerol 3-phosphate to form 1-acyl-sn-glycerol 3-phosphate (lysophosphatidic acid or LPA). The next three steps are localized to the endoplasmic reticulum membrane. The enzyme 1-acyl-sn-glycerol-3-phosphate acyltransferase converts LPA into phosphatidic acid (1,2-diacyl-sn-glycerol 3-phosphate) by esterifying an acyl-group to the sn-2 position of the glycerol backbone. Next, magnesium-dependent phosphatidate phosphatase catalyzes the conversion of phosphatidic acid into diacylglycerol. Last, the enzyme diacylglycerol O-acyltransferase synthesizes triacylglycerol from diacylglycerol and a fatty acyl-CoA.

Steps
1. NADH + Dihydroxyacetone phosphate + Hydrogen Ion => NAD + Glycerol 3-phosphate; catalysed by Glycerol-3-phosphate dehydrogenase [NAD(+)], cytoplasmic (GPD1)
2. Glycerol 3-phosphate + cis-Vaccenoyl-CoA => Coenzyme A + LPA(18:1(11Z)/0:0); catalysed by Glycerol-3-phosphate acyltransferase 1, mitochondrial (GPAM)
3. Eicosadienoyl-CoA + LPA(18:1(11Z)/0:0) => Coenzyme A + PA(18:1(11Z)/20:2(11Z,14Z)); catalysed by 1-acyl-sn-glycerol-3-phosphate acyltransferase alpha (AGPAT1)
4. Water + PA(18:1(11Z)/20:2(11Z,14Z)) => DG(18:1(11Z)/20:2(11Z,14Z)/0:0) + Phosphate; catalysed by Phosphatidate phosphatase LPIN1 (LPIN1)
5. DG(18:1(11Z)/20:2(11Z,14Z)/0:0) + gamma-Linolenoyl-CoA => Coenzyme A + TG(18:1(11Z)/20:2(11Z,14Z)/18:3(6Z,9Z,12Z)); catalysed by Diacylglycerol O-acyltransferase 1 (DGAT1)

Linked pathways
Glycolysis via Dihydroxyacetone phosphate

Proteins
Glycerol-3-phosphate acyltransferase 1, mitochondrial (GPAM, Q9HCL2); Glycerol-3-phosphate dehydrogenase [NAD(+)], cytoplasmic (GPD1, P21695); 1-acyl-sn-glycerol-3-phosphate acyltransferase alpha (AGPAT1, Q99943); Diacylglycerol O-acyltransferase 1 (DGAT1, O75907); Phosphatidate phosphatase LPIN1 (LPIN1, Q14693)

Metabolites
Coenzyme A; DG(18:1(11Z)/20:2(11Z,14Z)/0:0); Dihydroxyacetone phosphate; Eicosadienoyl-CoA; Glycerol 3-phosphate; Hydrogen Ion; LPA(18:1(11Z)/0:0); NAD; NADH; PA(18:1(11Z)/20:2(11Z,14Z)); Phosphate; TG(18:1(11Z)/20:2(11Z,14Z)/18:3(6Z,9Z,12Z)); Water; cis-Vaccenoyl-CoA; gamma-Linolenoyl-CoA

References
PMID 18238778, PMID 21873652, PMID 16214399, PMID 8944226, PMID 24549054, PMID 7772607, PMID 14702039, PMID 17974005